A KEGG organism pathway
Organism: Wolbachia endosymbiont of Zaprionus tsacasi (Prokaryotes > Bacteria > Alphaproteobacteria > Wolbachia)
Genes are placed on KEGG's reference pathway by orthology. The organism may not use every step.
Only part of this genome's gene assignments is listed here.

[Reactions]
  (Z)-But-2-ene-1,2,3-tricarboxylate <=> (2S,3R)-3-Hydroxybutane-1,2,3-tricarboxylate. (2S,3R)-3-Hydroxybutane-1,2,3-tricarboxylate <=> (Z)-But-2-ene-1,2,3-tricarboxylate + H2O (R04425, EC 4.2.1.99). Catalysed by aconitate hydratase A / 2-methylisocitrate dehydratase: acnA (R0F63_03845).
  Enzyme N6-(dihydrolipoyl)lysine => Enzyme N6-(lipoyl)lysine. Enzyme N6-(dihydrolipoyl)lysine + NAD+ <=> Enzyme N6-(lipoyl)lysine + NADH + H+ (R07618, EC 1.8.1.4). Catalysed by dihydrolipoyl dehydrogenase: lpdA (R0F63_00515), lpdA (R0F63_04965).
  Succinate <=> Succinyl-CoA. ATP + Succinate + CoA <=> ADP + Orthophosphate + Succinyl-CoA (R00405, EC 6.2.1.5). Catalysed by succinyl-CoA synthetase alpha subunit: sucD (R0F63_02815); succinyl-CoA synthetase beta subunit: sucC (R0F63_02820).

The pathway described above: Propanoate metabolism - Wolbachia endosymbiont of Zaprionus tsacasi
KEGG pathway wezt00640
Class: Metabolism > Carbohydrate metabolism
